One subsystem of KBase model GCF_000011305.1, a genome-scale metabolic model of Corynebacterium efficiens YS-314: 28 reactions and 23 genes.
The model file names no subsystems; reactions are grouped by the subsystem or pathway that their identifiers have in BiGG, VMH, KEGG or MetaCyc, so a group may be only a fragment of its pathway.

1. Urea transport via facilitate diffusion
   Urea [extracellular space] <-> Urea [cytosol]
   Genes: CE_RS00400

2. Cob(1)alamin transport via ABC system, EC 3.6.3.33
   H2O [cytosol] + ATP [cytosol] + Cbl [extracellular space] -> ADP [cytosol] + Phosphate [cytosol] + H+ [cytosol] + Cbl [cytosol]
   Genes: CE_RS10000

3. D-glucosamine transport via PEP:Pyr PTS
   Phosphoenolpyruvate [cytosol] + GLUM [extracellular space] <-> Pyruvate [cytosol] + D-Glucosamine phosphate [cytosol]
   Genes: CE_RS09125

4. D-fructose transport via PEP:Pyr PTS
   Phosphoenolpyruvate [cytosol] + D-Fructose [extracellular space] <-> Pyruvate [cytosol] + D-fructose-1-phosphate [cytosol]
   Genes: CE_RS09125

5. mannitol transport via PEP:Pyr PTS
   Phosphoenolpyruvate [cytosol] + D-Mannitol [extracellular space] <-> Pyruvate [cytosol] + D-mannitol-1-phosphate [cytosol]
   Genes: CE_RS09125

6. maltose transport via PEP:Pyr PTS
   Phosphoenolpyruvate [cytosol] + Maltose [extracellular space] <-> Pyruvate [cytosol] + maltose-6-phosphate [cytosol]
   Genes: CE_RS09125

7. sucrose transport via PEP:Pyr PTS
   Phosphoenolpyruvate [cytosol] + Sucrose [extracellular space] <-> Pyruvate [cytosol] + 6-Phosphosucrose [cytosol]
   Genes: CE_RS09125

8. Galactitol transport via PEP:Pyr PTS
   Phosphoenolpyruvate [cytosol] + Dulcose [extracellular space] <-> Pyruvate [cytosol] + Galactitol 1-phosphate [cytosol]
   Genes: CE_RS09125

9. N-Acetyl-D-glucosamine transport via PEP:Pyr PTS
   Phosphoenolpyruvate [cytosol] + N-Acetyl-D-glucosamine [extracellular space] <-> Pyruvate [cytosol] + N-Acetyl-D-glucosamine 6-phosphate [cytosol]
   Genes: CE_RS09125

10. arbutin transport via PEP:Pyr PTS
   Phosphoenolpyruvate [cytosol] + Ursin [extracellular space] <-> Pyruvate [cytosol] + Arbutin-6P [cytosol]
   Genes: CE_RS09125 and CE_RS07305

11. D-sorbitol transport via PEP:Pyr PTS
   Phosphoenolpyruvate [cytosol] + Sorbitol [extracellular space] <-> Pyruvate [cytosol] + Sorbitol 6-phosphate [cytosol]
   Genes: CE_RS09125

12. D-mannose transport via PEP:Pyr PTS
   Phosphoenolpyruvate [cytosol] + D-Mannose [extracellular space] <-> Pyruvate [cytosol] + D-mannose-6-phosphate [cytosol]
   Genes: CE_RS09125

13. D-glucose transport via PEP:Pyr PTS
   D-Glucose [extracellular space] + Phosphoenolpyruvate [cytosol] <-> Pyruvate [cytosol] + D-glucose-6-phosphate [cytosol]
   Genes: CE_RS09125

14. trehalose transport via PEP:Pyr PTS
   Phosphoenolpyruvate [cytosol] + TRHL [extracellular space] <-> Pyruvate [cytosol] + Trehalose 6-phosphate [cytosol]
   Genes: CE_RS09125

15. ATP phosphohydrolase (glycerol-3-phosphate-importing), EC 3.6.3.20, 7.6.2.j
   H2O [cytosol] + ATP [cytosol] + Glycerol-3-phosphate [extracellular space] -> ADP [cytosol] + Phosphate [cytosol] + H+ [cytosol] + Glycerol-3-phosphate [cytosol]
   Genes: CE_RS07555 or CE_RS07545

16. Na+/glutamate symport
   L-Glutamate [extracellular space] + Na+ [extracellular space] <-> L-Glutamate [cytosol] + Na+ [cytosol]
   Genes: CE_RS14125

17. arginine/ornithine antiporter
   L-Arginine [extracellular space] + Ornithine [cytosol] <-> L-Arginine [cytosol] + Ornithine [extracellular space]
   Genes: CE_RS05285

18. nonpolar-amino-acid-transporting ATPase, EC 3.6.3.22
   H2O [cytosol] + ATP [cytosol] + L-Methionine [extracellular space] -> ADP [cytosol] + Phosphate [cytosol] + L-Methionine [cytosol] + H+ [cytosol]
   Genes: CE_RS03285 and CE_RS03295

19. 2-dehydro-3-deoxy-D-gluconate transport via proton symport, reversible
   H+ [extracellular space] + 2-keto-3-deoxygluconate [extracellular space] <-> H+ [cytosol] + 2-keto-3-deoxygluconate [cytosol]
   Genes: CE_RS00560

20. D-methionine transport via ABC system, EC 7.4.2.j
   H2O [cytosol] + ATP [cytosol] + D-Methionine [extracellular space] -> ADP [cytosol] + Phosphate [cytosol] + H+ [cytosol] + D-Methionine [cytosol]
   Genes: CE_RS03285 and CE_RS03295

21. ATP phosphohydrolase (disaccharide-importing), EC 3.6.3.18
   H2O [cytosol] + ATP [cytosol] + Amylotriose [extracellular space] -> ADP [cytosol] + Phosphate [cytosol] + H+ [cytosol] + Amylotriose [cytosol]
   Genes: CE_RS03875 and CE_RS03855 and CE_RS04480 and CE_RS03870 and CE_RS04475 and CE_RS04465 and CE_RS04470

22. Maltose-ABC transport, EC 3.6.3.18, 3.6.3.19, 3.A.1.1.-
   H2O [cytosol] + ATP [cytosol] + Maltose [extracellular space] -> ADP [cytosol] + Phosphate [cytosol] + H+ [cytosol] + Maltose [cytosol]
   Genes: (CE_RS03875 and CE_RS04480) or (CE_RS03855 and CE_RS03870 and CE_RS04475 and CE_RS04465 and CE_RS04470)

23. Glycine betaine transport via ABC system, EC 3.A.1.12.-
   H2O [cytosol] + ATP [cytosol] + BET [extracellular space] -> ADP [cytosol] + Phosphate [cytosol] + H+ [cytosol] + BET [cytosol]
   Genes: CE_RS01070 or CE_RS01075

24. nonpolar-amino-acid-transporting ATPase, EC 3.6.3.22
   H2O [cytosol] + ATP [cytosol] + L-Proline [extracellular space] -> ADP [cytosol] + Phosphate [cytosol] + H+ [cytosol] + L-Proline [cytosol]
   Genes: CE_RS01070

25. maltohexaose transport via ABC system
   H2O [cytosol] + ATP [cytosol] + Maltohexaose [extracellular space] -> ADP [cytosol] + Phosphate [cytosol] + H+ [cytosol] + Maltohexaose [cytosol]
   Genes: CE_RS04470 or (CE_RS03855 and CE_RS04465) or (CE_RS03875 and CE_RS04480) or (CE_RS04475 and CE_RS03870)

26. ATP phosphohydrolase (polar-amino-acid-importing), EC 3.6.3.21, 7.4.2.1
   H2O [cytosol] + ATP [cytosol] + L-Glutamine [extracellular space] -> ADP [cytosol] + Phosphate [cytosol] + L-Glutamine [cytosol] + H+ [cytosol]
   Genes: CE_RS12815

27. thiamine transport via ABC system, EC 7.6.2.p
   H2O [cytosol] + ATP [cytosol] + Thiamin [extracellular space] -> ADP [cytosol] + Phosphate [cytosol] + H+ [cytosol] + Thiamin [cytosol]
   Genes: CE_RS05765 and CE_RS05770

28. manganese transport in via proton symport, EC 2.A.55.-.-
   Mn2+ [extracellular space] + H+ [extracellular space] -> Mn2+ [cytosol] + H+ [cytosol]

Subsystem: Transport, Inner Membrane